Acidaminococcus fermentans DSM 20731 (complicatedZ/CGP): C5-Branched dibasic acid metabolism
Organism: Acidaminococcus fermentans DSM 20731
7 reactions and 4 genes.
The model file names no subsystems; reactions are grouped by the subsystem or pathway that their identifiers have in BiGG, VMH, KEGG or MetaCyc, so a group may be only a fragment of its pathway.

1. Citramalate lyase
   (S)-Citramalate => Acetate + Pyruvate  (cytosol)
   MetaNetX MNXR5769

2. L-Citramalyl-CoA hydro-lyase
   (3S)-citramalyl-CoA(5-) => Water + itaconyl-CoA(5-)  (cytosol)
   Genes: YP_003610528.1 or ECL_00011

3. L-Citramalyl-CoA hydro-lyase
   Water + itaconyl-CoA(5-) => (3S)-citramalyl-CoA(5-)  (cytosol)
   Genes: YP_003610528.1 or ECL_00011

4. Glutamate mutase
   L-glutamate => L-threo-3-Methylaspartate + proton  (cytosol)

5. Glutamate mutase
   L-threo-3-Methylaspartate + proton => L-glutamate  (cytosol)

6. methyloxaloacetate carboxy-lyase (2-oxobutanoate-forming)
   2-Oxobutanoate + Carbon dioxide => proton + Methyloxaloacetate  (cytosol)
   Genes: EFDG_RS11310 or WP_002363274.1

7. methyloxaloacetate carboxy-lyase (2-oxobutanoate-forming)
   proton + Methyloxaloacetate => 2-Oxobutanoate + Carbon dioxide  (cytosol)
   Genes: EFDG_RS11310 or WP_002363274.1

Genes: YP_003610528.1, ECL_00011, EFDG_RS11310, WP_002363274.1